Transport, extracellular in Nosocomiicoccus massiliensis NP2
Subsystem of EMBL GEMs Nosocomiicoccus massiliensis NP2, a genome-scale metabolic model of Nosocomiicoccus massiliensis NP2. It holds 37 reactions and 18 genes.
The model file names no subsystems; reactions are grouped by the subsystem or pathway that their identifiers have in BiGG, VMH, KEGG or MetaCyc, so a group may be only a fragment of its pathway.

- 4-Aminobutanoate [extracellular space] + H+ [extracellular space] ⇌ 4-Aminobutanoate [cytosol] + H+ [cytosol]. 4 aminobutyrate reversible transport in via proton symport, no gene assigned.
- Acetaldehyde [extracellular space] ⇌ Acetaldehyde [cytosol]. Acetaldehyde reversible transport, spontaneous (no gene).
- L-Alanine [extracellular space] + H+ [extracellular space] ⇌ L-Alanine [cytosol] + H+ [cytosol]. L alanine reversible transport via proton symport, encoded by WP_040928607.1 or WP_052327268.1.
- L-Alanine [extracellular space] + Sodium [extracellular space] → L-Alanine [cytosol] + Sodium [cytosol]. Alanine-Sodium symporter, encoded by WP_052327268.1.
- L-Arginine [extracellular space] ⇌ L-Arginine [cytosol]. ARGtiDF, no gene assigned.
- 1,5-Diaminopentane [cytosol] + H+ [extracellular space] + L-Lysine [extracellular space] → H+ [cytosol] + L-Lysine [cytosol] + 1,5-Diaminopentane [extracellular space]. Lysine/Cadaverine antiporter, no gene assigned.
- Choline [extracellular space] + H+ [extracellular space] ⇌ Choline [cytosol] + H+ [cytosol]. Choline transport via proton symport, no gene assigned.
- Succinate [cytosol] + Citrate [extracellular space] → Citrate [cytosol] + Succinate [extracellular space]. Citrate transport via succinate antiport, encoded by WP_040928891.1.
- CO2 [extracellular space] ⇌ CO2 [cytosol]. CO2 transporter via diffusion, spontaneous (no gene).
- Cytidine [extracellular space] + Sodium [extracellular space] → Cytidine [cytosol] + Sodium [cytosol]. Cytidine transport in via sodium symport, encoded by WP_040928206.1.
- ATP [cytosol] + H2O [cytosol] + Meso-2,6-Diaminoheptanedioate [extracellular space] → Meso-2,6-Diaminoheptanedioate [cytosol] + ADP [cytosol] + H+ [cytosol] + Phosphate [cytosol]. M-diaminopimelic acid ABC transport, no gene assigned.
- Deoxycytidine [extracellular space] + H+ [extracellular space] → Deoxycytidine [cytosol] + H+ [cytosol]. Deoxycytidine transport in via proton symport, encoded by WP_040928206.1.
- ATP [cytosol] + H2O [cytosol] + Deoxyribose [extracellular space] → ADP [cytosol] + H+ [cytosol] + Phosphate [cytosol] + Deoxyribose [cytosol]. Deoxyribose transport via ABC system, no gene assigned.
- Ethanolamine [extracellular space] ⇌ Ethanolamine [cytosol]. Ethanolamine transport via diffusion  extracellular, no gene assigned.
- D-Glyceraldehyde [extracellular space] ⇌ D-Glyceraldehyde [cytosol]. Glyceraldehyde facilitated diffusion, no gene assigned.
- Glycine [extracellular space] + H+ [extracellular space] ⇌ Glycine [cytosol] + H+ [cytosol]. Glycine reversible transport via proton symport, encoded by WP_052327268.1.
- Reduced glutathione [extracellular space] → Reduced glutathione [cytosol]. Glutathione transport, no gene assigned.
- Guanine [extracellular space] + H+ [extracellular space] → Guanine [cytosol] + H+ [cytosol]. Guanine reversible transport via proton symport, encoded by WP_040929593.1 or WP_081643638.1.
- H2O [extracellular space] ⇌ H2O [cytosol]. H2O transport via diffusion, spontaneous (no gene).
- Hydrogen sulfide [extracellular space] ⇌ Hydrogen sulfide [cytosol]. H2St, spontaneous (no gene).
- H+ [extracellular space] + Hypoxanthine [extracellular space] → H+ [cytosol] + Hypoxanthine [cytosol]. Hypoxanthine reversible transport via proton symport, encoded by WP_040929593.1 or WP_081643638.1.
- H+ [extracellular space] + Potassium [extracellular space] → H+ [cytosol] + Potassium [cytosol]. Potassium reversible transport  via proton symport, encoded by WP_040929285.1 or (WP_040929285.1 and WP_052327359.1).
- H+ [extracellular space] + L-Lysine [extracellular space] → H+ [cytosol] + L-Lysine [cytosol]. L lysine reversible transport via proton symport, encoded by WP_040929620.1.
- Sodium [cytosol] + H+ [extracellular space] → H+ [cytosol] + Sodium [extracellular space]. Sodium proton antiporter  HNA is 11, encoded by WP_040928438.1 or WP_040928850.1 or WP_040929365.1 or WP_040929366.1 or WP_040929368.1 or WP_052327366.1.
- Ammonium [extracellular space] ⇌ Ammonium [cytosol]. Ammonia reversible transport, spontaneous (no gene).
- H2O [cytosol] + NMN [extracellular space] → H+ [cytosol] + Nicotinamide [cytosol] + Alpha-D-Ribose 5-phosphate [cytosol]. NMN transport via NMN glycohydrolase (EC 3.2.2.14), no gene assigned.
- Nitric oxide [extracellular space] ⇌ Nitric oxide [cytosol]. NO transport (diffusion), no gene assigned.
- O2 [extracellular space] ⇌ O2 [cytosol]. O2 transport  diffusion, spontaneous (no gene).
- H+ [extracellular space] + (R)-Pantothenate [extracellular space] ⇌ H+ [cytosol] + (R)-Pantothenate [cytosol]. Pantothenate reversible transport via proton symport, no gene assigned.
- H+ [extracellular space] + L-Proline [extracellular space] ⇌ H+ [cytosol] + L-Proline [cytosol]. L proline reversible transport via proton symport, encoded by WP_040929626.1.
- Sodium [extracellular space] + L-Proline [extracellular space] → Sodium [cytosol] + L-Proline [cytosol]. Na+/Proline-L symporter, encoded by WP_040929626.1 or WP_081643688.1.
- Ornithine [cytosol] + Putrescine [extracellular space] ⇌ Putrescine [cytosol] + Ornithine [extracellular space]. Putrescine/ornithine antiporter, no gene assigned.
- Spermidine [cytosol] + H+ [extracellular space] → H+ [cytosol] + Spermidine [extracellular space]. Spermidine transport out via proton antiport, encoded by WP_040929597.1.
- Sodium [extracellular space] + Thymidine [extracellular space] → Sodium [cytosol] + Thymidine [cytosol]. Thymidine transport in via sodium symport, encoded by WP_040928206.1.
- H+ [extracellular space] + Thiamin [extracellular space] → H+ [cytosol] + Thiamin [cytosol]. Thiamine transport in via proton symport, no gene assigned.
- H+ [extracellular space] + Uridine [extracellular space] → H+ [cytosol] + Uridine [cytosol]. Uridine transport in via proton symport, encoded by WP_040928206.1.
- Sodium [extracellular space] + Uridine [extracellular space] → Sodium [cytosol] + Uridine [cytosol]. Uridine transport in via sodium symport, encoded by WP_040928206.1.

Genes: WP_040928607.1, WP_052327268.1, WP_040928891.1, WP_040928206.1, WP_040929593.1, WP_081643638.1, WP_040929285.1, WP_052327359.1, WP_040929620.1, WP_040928438.1, WP_040928850.1, WP_040929365.1, WP_040929366.1, WP_040929368.1, WP_052327366.1, WP_040929626.1, WP_081643688.1, WP_040929597.1